Sulfur metabolism in Aspergillus oryzae (strain ATCC 42149 / RIB 40)
Subsystem of Path2Models BMID000000141108, a genome-scale metabolic model of Aspergillus oryzae (strain ATCC 42149 / RIB 40). It holds 12 reactions and 11 genes.
The model assigns no subsystems; reactions are grouped by the KEGG pathway of their KEGG reaction, so a group may be only a fragment of its pathway. Arrows are two-way because the pipeline did not curate directions.

1. O3-acetyl-L-serine:hydrogen-sulfide 2-amino-2-carboxyethyltransferase (MNXR30965_i), EC 2.5.1.47, 2.5.1.49, 2.5.1.65, 4.2.99.8
   acetate + L-cysteine zwitterion ⇌ O-acetyl-L-serine zwitterion + hydrogen sulfide  (intracellular)
   Genes: AOR_1_1096174 or AOR_1_486134

2. O4-succinyl-L-homoserine:hydrogen sulfide S-(3-amino-3-carboxypropyl)transferase (MNXR32404_i), EC 2.5.1.-, 2.5.1.48, 4.2.99.9
   O-succinyl-L-homoserinate(1-) + hydrogen sulfide ⇌ homocysteine zwitterion + succinate(2-)  (intracellular)
   Genes: AOR_1_30084

3. hydrogen-sulfide:NADP+ oxidoreductase (MNXR32737_i), EC 1.8.1.2, 1.8.2.2
   3 H2O + 3 NADP(+) + hydrogen sulfide ⇌ 3 H(+) + 3 NADPH + HSO(3)(-)  (intracellular)
   Genes: AOR_1_1018164 or AOR_1_464194

4. adenosine 3',5'-bisphosphate,sulfite:oxidized-thioredoxin oxidoreductase (3'-phosphoadenosine-5'-phosphosulfate -forming) (MNXR4102_i), EC 1.8.4.8
   H(+) + thioredoxin disulfide + adenosine 3',5'-bisphosphate + HSO(3)(-) ⇌ thioredoxin + 3'-phosphoadenosine-5'-phosphosulfate  (intracellular)
   Genes: AOR_1_612084

5. ATP:adenylylsulfate 3'-phosphotransferase (MNXR513_i), EC 2.7.1.25
   H(+) + 3'-phosphoadenosine-5'-phosphosulfate + ADP ⇌ adenosine 5'-phosphosulfate + ATP  (intracellular)
   Genes: AOR_1_556074 or AOR_1_1046164 or AOR_1_134044

6. ATP:sulfate adenylyltransferase (MNXR4764_i), EC 2.7.7.4
   H(+) + ATP + sulfate ⇌ diphosphate(3-) + adenosine 5'-phosphosulfate  (intracellular)
   Genes: AOR_1_616084

7. 3'-Phospho-5'-adenylyl sulfate 3'-phosphohydrolase (MNXR966_i), EC 3.1.3.7
   H2O + 3'-phosphoadenosine-5'-phosphosulfate ⇌ adenosine 5'-phosphosulfate + phosphate  (intracellular)
   Genes: AOR_1_1046164 or AOR_1_134044 or AOR_1_556074

8. ADP:sulfate adenylyltransferase (MNXR4859_i), EC 2.7.7.5
   H(+) + sulfate + ADP ⇌ adenosine 5'-phosphosulfate + phosphate  (intracellular)
   Genes: AOR_1_616084

9. Adenylylsulfate sulfohydrolase (MNXR5457_i), EC 3.6.2.1
   H2O + adenosine 5'-phosphosulfate ⇌ 2 H(+) + AMP + sulfate  (intracellular)
   Genes: AOR_1_616084

10. Sulfite:oxygen oxidoreductase (MNXR5501_i), EC 1.8.3.1
   H2O + dioxygen + HSO(3)(-) ⇌ H(+) + hydrogen peroxide + sulfate  (intracellular)
   Genes: AOR_1_488134

11. Hydrogen-sulfide:ferredoxin oxidoreductase (MNXR56739_i), EC 1.8.7.1
   8 H(+) + 3 reduced ferredoxin + HSO(3)(-) ⇌ 3 oxidized ferredoxin + 3 H2O + hydrogen sulfide  (intracellular)
   Genes: AOR_1_1018164 or AOR_1_464194

12. hydrogen-sulfide:acceptor oxidoreductase (MNXR56720_i), EC 1.8.99.1
   3 H2O + hydrogen sulfide + an oxidized electron acceptor ⇌ 6 H(+) + AH2 + HSO(3)(-)  (intracellular)
   Genes: AOR_1_1018164 or AOR_1_464194